Model Exported from COBRA Toolbox (emilpaulitz/PCM): MetaCyc:L-citrulline biosynthesis
Organism: an organism or community that the file does not name
10 reactions and 5 genes.

1. L-glutamine amidohydrolase, EC 1.4.7.1, 2.6.1.85, 6.3.4.2, 6.3.5.5
   H2O, water + Glutamine => Glutamate + Ammonia  (chloroplast)
   Genes: ATTsu_0_2G28260

2. L-ornithine:2-oxo-acid aminotransferase (reversible)
   Glutamate + L-glutamic => alpha-Ketoglutarate, 2-Oxoglutarate + L-Ornithine + H+, proton  (chloroplast)
   Note: Evidence and GPR from Uniprot or BRENDA

3. L-ornithine:2-oxo-acid aminotransferase
   alpha-Ketoglutarate, 2-Oxoglutarate + L-Ornithine + H+, proton => Glutamate + L-glutamic  (chloroplast)
   Note: Evidence and GPR from Uniprot or BRENDA

4. (spontaneous)
   L-glutamic => H2O, water + H+, proton + (S)-1-pyrroline-5-carboxylate  (chloroplast)

5. L-glutamine amidohydrolase, EC 1.4.7.1, 2.6.1.85, 6.3.4.2, 6.3.5.5
   H2O, water + Glutamine => Glutamate + Ammonia  (chloroplast)
   Genes: ATTsu_0_2G40330

6. L-glutamine amidohydrolase, EC 1.4.7.1, 2.6.1.85, 6.3.4.2, 6.3.5.5
   H2O, water + Glutamine => Glutamate + Ammonia  (chloroplast)
   Genes: ATTsu_0_5G13070

7. L-glutamine amidohydrolase, EC 1.4.7.1, 2.6.1.85, 6.3.4.2, 6.3.5.5
   H2O, water + Glutamine => Glutamate + Ammonia  (chloroplast)
   Genes: ATTsu_0_5G52420

8. (spontaneous) (reversible)
   H2O, water + H+, proton + (S)-1-pyrroline-5-carboxylate => L-glutamic  (chloroplast)

9. Carbamoyl-phosphate:L-ornithine carbamoyltransferase, EC 2.1.3.3
   L-Ornithine + Carbamoyl phosphate => Orthophosphate + L-Citrulline  (chloroplast)
   Genes: ATTsu_0_1G67770

10. Carbamoyl-phosphate:L-ornithine carbamoyltransferase (reversible), EC 2.1.3.3
   Orthophosphate + L-Citrulline => L-Ornithine + Carbamoyl phosphate  (chloroplast)
   Genes: ATTsu_0_1G67770

Genes: ATTsu_0_2G28260, ATTsu_0_2G40330, ATTsu_0_5G13070, ATTsu_0_5G52420, ATTsu_0_1G67770